# 2-Oxocarboxylic acid metabolism - Neochlamydia sp. S13
KEGG pathway ney01210
Organism: Neochlamydia sp. S13 (Prokaryotes > Bacteria > Chlamydiota > Neochlamydia)
Derived from the reference map by orthology, which does not show that the pathway is active here.
Class: Pathway map

Reactions
  L-Aspartate => 4-Phospho-L-aspartate. ATP + L-Aspartate <=> ADP + 4-Phospho-L-aspartate (R00480, EC 2.7.2.4). Catalysed by aspartate kinase: NCS13_2_0124.
  4-Phospho-L-aspartate => L-Aspartate 4-semialdehyde. L-Aspartate 4-semialdehyde + Orthophosphate + NADP+ <=> 4-Phospho-L-aspartate + NADPH + H+ (R02291, EC 1.2.1.11). Catalysed by aspartate-semialdehyde dehydrogenase: NCS13_1_0398.
  2-Oxoglutarate => Succinyl-CoA. 2-Oxoglutarate + CoA + NAD+ <=> Succinyl-CoA + CO2 + NADH + H+ (R08549, EC 1.2.1.105). Catalysed by dihydrolipoyl dehydrogenase: NCS13_1_0933; 2-oxoglutarate dehydrogenase E2 component (dihydrolipoamide succinyltransferase): NCS13_1_0934.
  2-Oxoadipate => Glutaryl-CoA. 2-Oxoadipate + CoA + NAD+ <=> Glutaryl-CoA + CO2 + NADH + H+ (R01933, EC 1.2.1.-). Catalysed by dihydrolipoyl dehydrogenase: NCS13_1_0933; 2-oxoglutarate dehydrogenase E2 component (dihydrolipoamide succinyltransferase): NCS13_1_0934.
  Pyruvate => Acetyl-CoA. Pyruvate + CoA + NAD+ <=> Acetyl-CoA + CO2 + NADH + H+ (R00209, EC 1.2.1.104). Catalysed by pyruvate dehydrogenase E1 component subunit alpha: NCS13_1_0167; pyruvate dehydrogenase E1 component subunit beta: NCS13_1_0168; dihydrolipoyl dehydrogenase: NCS13_1_0933; pyruvate dehydrogenase E2 component (dihydrolipoyllysine-residue acetyltransferase): NCS13_1_0169.
  3-Methyl-2-oxobutanoic acid => 2-Methylpropanoyl-CoA. 3-Methyl-2-oxobutanoic acid + CoA + NAD+ <=> 2-Methylpropanoyl-CoA + CO2 + NADH + H+ (R01210, EC 1.2.1.25). Catalysed by dihydrolipoyl dehydrogenase: NCS13_1_0933.
  (S)-3-Methyl-2-oxopentanoic acid => (S)-2-Methylbutanoyl-CoA. (S)-3-Methyl-2-oxopentanoic acid + CoA + NAD+ <=> (S)-2-Methylbutanoyl-CoA + CO2 + NADH + H+ (R03171, EC 1.2.1.25). Catalysed by dihydrolipoyl dehydrogenase: NCS13_1_0933.
  4-Methyl-2-oxopentanoate => 3-Methylbutanoyl-CoA. 4-Methyl-2-oxopentanoate + CoA + NAD+ <=> 3-Methylbutanoyl-CoA + CO2 + NADH + H+ (R01651, EC 1.2.1.25). Catalysed by dihydrolipoyl dehydrogenase: NCS13_1_0933.

Modules complete in this genome
  Pyruvate oxidation, pyruvate => acetyl-CoA (M00307)
